# Carbapenem biosynthesis - Granulibacter bethesdensis CGDNIH2
KEGG pathway gbh00332
Organism: Granulibacter bethesdensis CGDNIH2 (Prokaryotes > Bacteria > Alphaproteobacteria > Granulibacter)
Genes are placed on KEGG's reference pathway by orthology. The organism may not use every step.
Only part of this genome's gene assignments is listed here.
Class: Metabolism > Biosynthesis of other secondary metabolites

[Reactions]
- L-Glutamate => L-Glutamyl 5-phosphate. ATP + L-Glutamate <=> ADP + L-Glutamyl 5-phosphate (R00239, EC 2.7.2.11). Catalysed by glutamate 5-kinase: GbCGDNIH2_1706.
- L-Glutamyl 5-phosphate => L-Glutamate 5-semialdehyde. L-Glutamate 5-semialdehyde + Orthophosphate + NADP+ <=> L-Glutamyl 5-phosphate + NADPH + H+ (R03313, EC 1.2.1.41). Catalysed by glutamate-5-semialdehyde dehydrogenase: GbCGDNIH2_1708.
